Ponti (uditakankananonononono/mega27-02-virtual-cell): PHAs Metabolism
Organism: an organism or community that the file does not name
64 reactions and 2 genes.
The model file names no subsystems; reactions are grouped by the subsystem or pathway that their identifiers have in BiGG, VMH, KEGG or MetaCyc, so a group may be only a fragment of its pathway.

- (R)-3-Hydroxyoctanoyl-[acyl-carrier protein] + Coenzyme A <=> Acyl carrier protein + (R)-Hydroxyoctanoyl-CoA in the cytosol. 3 Hydroxyacyl ACPCoA Transacylase, no gene assigned.
- (R)-Hydroxyoctanoyl-CoA <=> H2O + Trans-Oct-2-enoyl-CoA in the cytosol. 3 hydroxyacyl Coa dehydratase   3R  3 hydroxyoctanoyl CoA, encoded by CA264_07085.
- (R)-Hydroxyoctanoyl-CoA + H2O => 3 hydroxyoctanoic acid + Coenzyme A + H+ in the cytosol. R hydroxy acyl CoA thioesterase  C80, no gene assigned.
- 3 hydroxyoctanoic acid + ATP + Coenzyme A => (R)-Hydroxyoctanoyl-CoA + AMP + Diphosphate in the cytosol. R 3 Hydroxyacid Acyl CoA Synthetase  C80, encoded by CA264_15870.
- 3 hydroxy 5Z 8Z tetradecedienic acid + ATP + Coenzyme A => 3 hydroxy 5Z 8Z tetradecedienyl CoA + AMP + Diphosphate in the cytosol. R 3 Hydroxyacid Acyl CoA Synthetase  C142, encoded by CA264_15870.
- 3 hydroxy 5Z 8Z tetradecedienyl CoA <=> H2O + Trans cis cis tetradec 2 5 8 trienoyl CoA in the cytosol. 3 hydroxyacyl Coa dehydratase   3R  3 hydroxy 5Z 8Z  tetradecedienyl CoA, encoded by CA264_07085.
- ATP + (R)-3-Hydroxybutanoate + Coenzyme A => (R)-3-Hydroxybutyryl-CoA + AMP + Diphosphate in the cytosol. R 3 Hydroxyacid Acyl CoA Synthetase  C40, encoded by CA264_15870.
- 3 hydroxynonanoic acid + ATP + Coenzyme A => 3 Hydroxynonanoyl CoA + AMP + Diphosphate in the cytosol. R 3 Hydroxyacid Acyl CoA Synthetase  C90, encoded by CA264_15870.
- 3 Hydroxynonanoyl CoA <=> H2O + Nona 2 enoyl CoA in the cytosol. 3 hydroxyacyl Coa dehydratase   3R  3 hydroxynonanoyl CoA, encoded by CA264_07085.
- 3 Hydroxyphenyldecanoyl CoA <=> H2O + Phenyl deca 2 enoyl CoA in the cytosol. 3 hydroxyacyl Coa dehydratase   3R  3 hydroxyphenyldecanoyl CoA, encoded by CA264_07085.
- 3 Hydroxyphenyloctanoyl CoA <=> H2O + Phenyl octa 2 enoyl CoA in the cytosol. 3 hydroxyacyl Coa dehydratase   3R  3 hydroxyphenyloctanoyl CoA, encoded by CA264_07085.
- 3 Hydroxyphenylhexanoyl CoA <=> H2O + Phenyl hexa 2 enoyl CoA in the cytosol. 3 hydroxyacyl Coa dehydratase   3R  3 hydroxyphenylhexanoyl CoA, encoded by CA264_07085.
- 3 Hydroxyphenylbutanoyl CoA <=> H2O + 4 Phenyl but 2 enoyl CoA in the cytosol. 3 hydroxyacyl Coa dehydratase   3R  3 hydroxyphenylbutanoyl CoA, encoded by CA264_07085.
- 3 Hydroxy 4 acetylthiobutanyl CoA <=> 4 acetylthiobut 2 enoyl CoA + H2O in the cytosol. 3 hydroxyacyl Coa dehydratase   3R  3 hydroxy 4 acetylthiobutanoyl CoA, encoded by CA264_07085.
- 3-Oxodecanoyl-CoA + H+ + Nicotinamide adenine dinucleotide phosphate - reduced <=> (R)-Hydroxydecanoyl-CoA + Nicotinamide adenine dinucleotide phosphate in the cytosol. 3R  3 Hydroxyacyl CoANADP oxidoreductase (EC 1.1.1.36), no gene assigned.
- (R)-Hydroxydecanoyl-CoA <=> Trans-Dec-2-enoyl-CoA + H2O in the cytosol. 3 hydroxyacyl Coa dehydratase   3R  3 hydroxydecanoyl CoA, encoded by CA264_07085.
- (R)-Hydroxydecanoyl-CoA + H2O => 3 hydroxydecanoic acid + Coenzyme A + H+ in the cytosol. R hydroxy acyl CoA thioesterase  C100, no gene assigned.
- 3 hydroxydecanoic acid + ATP + Coenzyme A => (R)-Hydroxydecanoyl-CoA + AMP + Diphosphate in the cytosol. R 3 Hydroxyacid Acyl CoA Synthetase  C100, encoded by CA264_15870.
- 3 oxo 4Z decenoyl CoA + H+ + Nicotinamide adenine dinucleotide phosphate - reduced <=> 3 Hydroxy 4Z decenoyl CoA + Nicotinamide adenine dinucleotide phosphate in the cytosol. 3R  3 Hydroxyacyl CoANADP oxidoreductase, no gene assigned.
- 3 Hydroxy 4Z decenoyl CoA <=> 2 trans 4 cis decadienoyl CoA + H2O in the cytosol. 3 hydroxyacyl Coa dehydratase   R  3 hydroxy  4Z  decenyl CoA, encoded by CA264_07085.
- 3 Hydroxy 4Z decenoyl CoA + H2O => 3 Hydroxy 4Z decenic acid + Coenzyme A + H+ in the cytosol. R hydroxy phenyl acyl CoA thioesterase  C101, no gene assigned.
- 3 Hydroxy 4Z decenic acid + ATP + Coenzyme A => 3 Hydroxy 4Z decenoyl CoA + AMP + Diphosphate in the cytosol. R 3 Hydroxyacid Acyl CoA Synthetase  C101, encoded by CA264_15870.
- 3-Oxododecanoyl-CoA + H+ + Nicotinamide adenine dinucleotide phosphate - reduced <=> (R)-3-Hydroxydodecanoyl-CoA + Nicotinamide adenine dinucleotide phosphate in the cytosol. R  Hydroxyacyl CoANADP oxidoreductase, no gene assigned.
- (R)-3-Hydroxydodecanoyl-CoA <=> Trans-Dodec-2-enoyl-CoA + H2O in the cytosol. 3 hydroxyacyl Coa dehydratase   3R  3 hydroxydodecanoyl CoA, encoded by CA264_07085.
- (R)-3-Hydroxydodecanoyl-CoA + H2O => 3 Hydroxydodecanoic acid + Coenzyme A + H+ in the cytosol. R hydroxy acyl CoA thioesterase  C120, no gene assigned.
- 3 Hydroxydodecanoic acid + ATP + Coenzyme A => (R)-3-Hydroxydodecanoyl-CoA + AMP + Diphosphate in the cytosol. R 3 Hydroxyacid Acyl CoA Synthetase  C120, encoded by CA264_15870.
- 3-Oxotetradecanoyl-CoA + H+ + Nicotinamide adenine dinucleotide phosphate - reduced <=> (R)-3-hydroxytetradecanoyl-coa + Nicotinamide adenine dinucleotide phosphate in the cytosol. 3R  3 Hydroxyacyl CoANADP oxidoreductase (EC 1.1.1.36), no gene assigned.
- (R)-3-hydroxytetradecanoyl-coa <=> H2O + Trans-Tetradec-2-enoyl-CoA in the cytosol. 3 hydroxyacyl Coa dehydratase   3R  3 hydroxytetradecanoyl CoA, encoded by CA264_07085.
- (R)-3-hydroxytetradecanoyl-coa + H2O => 3 Hydroxytetradecanoic acid + Coenzyme A + H+ in the cytosol. R hydroxy acyl CoA thioesterase  C140, no gene assigned.
- 3 Hydroxytetradecanoic acid + ATP + Coenzyme A => (R)-3-hydroxytetradecanoyl-coa + AMP + Diphosphate in the cytosol. R 3 Hydroxyacid Acyl CoA Synthetase  C140, encoded by CA264_15870.
- 3 oxo 5Z tetradecenyl CoA + H+ + Nicotinamide adenine dinucleotide phosphate - reduced <=> 3 hydroxy 5Z tetradecenyl CoA + Nicotinamide adenine dinucleotide phosphate in the cytosol. R  Hydroxyacyl CoANADP oxidoreductase, no gene assigned.
- 3 hydroxy 5Z tetradecenyl CoA <=> H2O + Trans cis tetradeca 2 5 dienoyl CoA in the cytosol. 3 hydroxyacyl Coa dehydratase   3R  3 hydroxy  5Z  tetradecenyl CoA, encoded by CA264_07085.
- 3 hydroxy 5Z tetradecenyl CoA + H2O => 3 hydroxy 5Z tetradecenic acid + Coenzyme A + H+ in the cytosol. R hydroxy acyl CoA thioesterase  C141, no gene assigned.
- 3 hydroxy 5Z tetradecenic acid + ATP + Coenzyme A => 3 hydroxy 5Z tetradecenyl CoA + AMP + Diphosphate in the cytosol. R 3 Hydroxyacid Acyl CoA Synthetase  C141, encoded by CA264_15870.
- 3-Oxohexanoyl-CoA + H+ + Nicotinamide adenine dinucleotide phosphate - reduced <=> (R)-Hydroxyhexanoyl-CoA + Nicotinamide adenine dinucleotide phosphate in the cytosol. 3R  3 Hydroxyacyl CoANADP oxidoreductase (EC 1.1.1.36), no gene assigned.
- (R)-Hydroxyhexanoyl-CoA <=> H2O + Trans-Hex-2-enoyl-CoA in the cytosol. 3 hydroxyacyl Coa dehydratase   3R  3 hydroxyhexanoyl CoA, encoded by CA264_07085.
- (R)-Hydroxyhexanoyl-CoA + H2O => 3 hydroxyhexanoic acid + Coenzyme A + H+ in the cytosol. R hydroxy acyl CoA thioesterase  C60, no gene assigned.
- 3 hydroxyhexanoic acid + ATP + Coenzyme A => (R)-Hydroxyhexanoyl-CoA + AMP + Diphosphate in the cytosol. R 3 Hydroxyacid Acyl CoA Synthetase  C60, encoded by CA264_15870.
- 3 Oxophenylpentanoyl CoA + H+ + Nicotinamide adenine dinucleotide phosphate - reduced <=> 3 Hydroxyphenylpentanoyl CoA + Nicotinamide adenine dinucleotide phosphate in the cytosol. R  Hydroxyacyl CoANADP oxidoreductase, no gene assigned.
- 3 Hydroxyphenylpentanoyl CoA <=> H2O + Phenyl pent 2 enoyl CoA in the cytosol. 3 hydroxyacyl Coa dehydratase   3R  3 hydroxyphenylpentanoyl CoA, encoded by CA264_07085.
- 3 Oxophenylheptanoyl CoA + H+ + Nicotinamide adenine dinucleotide phosphate - reduced <=> 3 Hydroxyphenylheptanoyl CoA + Nicotinamide adenine dinucleotide phosphate in the cytosol. R  Hydroxyacyl CoANADP oxidoreductase, no gene assigned.
- 3 Hydroxyphenylheptanoyl CoA <=> H2O + Phenyl hepta 2 enoyl CoA in the cytosol. 3 hydroxyacyl Coa dehydratase   3R  3 hydroxyphenylheptanoyl CoA, encoded by CA264_07085.
- 3 Oxophenylnonanoyl CoA + H+ + Nicotinamide adenine dinucleotide phosphate - reduced <=> 3 Hydroxyphenylnonanoyl CoA + Nicotinamide adenine dinucleotide phosphate in the cytosol. R  Hydroxyacyl CoANADP oxidoreductase, no gene assigned.
- 3 Hydroxyphenylnonanoyl CoA <=> H2O + Phenyl nona 2 enoyl CoA in the cytosol. 3 hydroxyacyl Coa dehydratase   3R  3 hydroxyphenylnonanoyl CoA, encoded by CA264_07085.
- 3 Oxo 6 acetylthiohexanoyl CoA + H+ + Nicotinamide adenine dinucleotide phosphate - reduced <=> 3 Hydroxy 6 acetylthiohexanoyl CoA + Nicotinamide adenine dinucleotide phosphate in the cytosol. R  Hydroxyacyl CoANADP oxidoreductase, no gene assigned.
- 3 Hydroxy 6 acetylthiohexanoyl CoA <=> 6 acetylthiohex 2 enoyl CoA + H2O in the cytosol. 3 hydroxyacyl Coa dehydratase   3R  3 hydroxy 6 acetylthiohexanoyl CoA, encoded by CA264_07085.
- 3 Hydroxydodecanoic 5 en acid + ATP + Coenzyme A => (R)-Hydroxydodecanoyl-5-en-CoA + AMP + Diphosphate in the cytosol. R 3 Hydroxyacid Acyl CoA Synthetase  C121, encoded by CA264_15870.
- (R)-Hydroxydodecanoyl-5-en-CoA <=> Trans cis dodedeca 2 5 dienoyl CoA + H2O in the cytosol. 3 hydroxyacyl Coa dehydratase   3R  3 hydroxy  5Z  dodedecenyl CoA, encoded by CA264_07085.
- (R)-Hydroxydodecanoyl-5-en-CoA + H2O => 3 Hydroxydodecanoic 5 en acid + Coenzyme A + H+ in the cytosol. R hydroxy acyl CoA thioesterase  C121, no gene assigned.
- 3 Hydroxydodecanoic 6 en acid + ATP + Coenzyme A => 3 hydroxy 6Z dodedecenyl CoA + AMP + Diphosphate in the cytosol. R 3 Hydroxyacid Acyl CoA Synthetase  C121d6, encoded by CA264_15870.
- 3 hydroxy 6Z dodedecenyl CoA <=> Trans cis dodedec 2 6 dienoyl CoA + H2O in the cytosol. 3 hydroxyacyl Coa dehydratase   R  3 hydroxy  6Z  dodedecenyl CoA, encoded by CA264_07085.
- 3 hydroxy 6Z dodedecenyl CoA + H2O => 3 Hydroxydodecanoic 6 en acid + Coenzyme A + H+ in the cytosol. R hydroxy acyl CoA thioesterase  C121d6, no gene assigned.
- 3 hydroxy cis myristol 7 en + ATP + Coenzyme A => (R)-3-hydroxy-cis-myristol-7-eoyl-CoA + AMP + Diphosphate in the cytosol. R 3 Hydroxyacid Acyl CoA Synthetase  C141, encoded by CA264_15870.
- (R)-3-hydroxy-cis-myristol-7-eoyl-CoA <=> H2O + Trans cis tetradeca 2 7 dienoyl CoA in the cytosol. 3 hydroxyacyl Coa dehydratase   3R  3 hydroxy  7Z  tetradecenyl CoA, encoded by CA264_07085.
- (R)-3-hydroxy-cis-myristol-7-eoyl-CoA + H2O => 3 hydroxy cis myristol 7 en + Coenzyme A + H+ in the cytosol. R hydroxy acyl CoA thioesterase  C141, no gene assigned.
- 3 Hydroxyhexadecanoic acid + ATP + Coenzyme A => 3 Hydroxyhexadecanoyl CoA + AMP + Diphosphate in the cytosol. R 3 Hydroxyacid Acyl CoA Synthetase  C160, encoded by CA264_15870.
- 3 Hydroxyhexadecanoyl CoA <=> H2O + Trans-Hexadec-2-enoyl-CoA in the cytosol. 3 hydroxyacyl Coa dehydratase   3R  3 hydroxyhexadecanoyl CoA, encoded by CA264_07085.
- 3 Hydroxyhexadecanoyl CoA + H2O => 3 Hydroxyhexadecanoic acid + Coenzyme A + H+ in the cytosol. R hydroxy acyl CoA thioesterase  C160, no gene assigned.
- 3 Hydroxypentanoic acid + ATP + Coenzyme A => 3 Hydroxpypentoyl CoA + AMP + Diphosphate in the cytosol. R 3 Hydroxyacid Acyl CoA Synthetase  C50, encoded by CA264_15870.
- 3 Hydroxpypentoyl CoA <=> H2O + Pent-2-enoyl-CoA in the cytosol. 3 hydroxyacyl Coa dehydratase   3R  3 hydroxypentanoyl CoA, encoded by CA264_07085.
- 3 Hydroxpypentoyl CoA + H2O => 3 Hydroxypentanoic acid + Coenzyme A + H+ in the cytosol. R hydroxy acyl CoA thioesterase  C50, no gene assigned.
- 3 hydroxyheptanoic acid + ATP + Coenzyme A => 3 Hydroxyheptanoyl CoA + AMP + Diphosphate in the cytosol. R 3 Hydroxyacid Acyl CoA Synthetase  C70, encoded by CA264_15870.
- 3 Hydroxyheptanoyl CoA <=> H2O + Hep 2 enoyl CoA in the cytosol. 3 hydroxyacyl Coa dehydratase   3R  3 hydroxyheptanoyl CoA, encoded by CA264_07085.
- 3 Hydroxyheptanoyl CoA + H2O => 3 hydroxyheptanoic acid + Coenzyme A + H+ in the cytosol. R hydroxy acyl CoA thioesterase  C70, no gene assigned.